Borrelia_burgdorferi_B31_SEED_model (yw595/SEED): Streptomycin biosynthesis
Organism: Borreliella burgdorferi B31
4 reactions and 2 genes.
The model file names no subsystems; reactions are grouped by the subsystem or pathway that their identifiers have in BiGG, VMH, KEGG or MetaCyc, so a group may be only a fragment of its pathway.

1. dTDP-6-deoxy-L-mannose:NADP+ 4-oxidoreductase, EC 1.1.1.133
   NADP + dTDP-rhamnose <=> NADPH + H+ + dTDP-4-oxo-L-rhamnose  (cytosol)
   Genes: INITIALGAPFILLING

2. dTDP-4-dehydro-6-deoxy-D-glucose 3,5-epimerase, EC 5.1.3.13
   dTDP-4-oxo-6-deoxy-D-glucose <=> dTDP-4-oxo-L-rhamnose  (cytosol)
   Genes: INITIALGAPFILLING

3. dTTP:alpha-D-glucose-1-phosphate thymidylyltransferase, EC 2.7.7.33
   Glucose-1-phosphate + TTP <=> PPi + dTDPglucose  (cytosol)
   Genes: GAPFILLING

4. dTDPglucose 4,6-hydro-lyase, EC 4.2.1.46
   dTDPglucose => H2O + dTDP-4-oxo-6-deoxy-D-glucose  (cytosol)
   Genes: INITIALGAPFILLING